One subsystem of E. coli pyk5h (JBEI/jqmm), a genome-scale metabolic model of Escherichia coli str. K-12 substr. MG1655: 5 reactions and 7 genes.

reaction | equation | compartment | EC | gene rule | PMID
Glyoxalate carboligase | 2 Glyoxylate + H → 2 Hydroxy 3 oxopropanoate + CO2 | cytosol | 4.1.1.47 | gcl | -
TRSAR | 2 Hydroxy 3 oxopropanoate + H + Nicotinamide adenine dinucleotide reduced → R Glycerate + NAD+ | cytosol | - | garR or glxR | -
Glycerate kinase | ATP + R Glycerate → 3 Phospho D glycerate + ADP + H | cytosol | 2.7.1.31 | glxK or garK | -
Glycolate dehydrogenase (NAD) | Glyoxylate + H + Nicotinamide adenine dinucleotide reduced → Glycolate + NAD+ | cytosol | 1.1.1.26, 1.1.1.29, 1.1.1.79 | ghrB or ghrA | -
Glycolate dehydrogenase (NADP) | Glyoxylate + H + Nicotinamide adenine dinucleotide phosphate reduced → Glycolate + NADP+ | cytosol | 1.1.1.79 | ghrA or ghrB | -

Genes: gcl, glxK, garK, ghrB, ghrA, garR, glxR

Subsystem: Glyoxylate Metabolism